Glyoxylate and dicarboxylate metabolism - Hymenobacter sp. APR13
KEGG pathway hym00630
Organism: Hymenobacter sp. APR13 (Prokaryotes > Bacteria > Bacteroidota > Hymenobacter)
Genes are placed on KEGG's reference pathway by orthology. The organism may not use every step.
Class: Metabolism > Carbohydrate metabolism

Glyoxylate cycle (module M00012, complete in this genome):
1) Acetyl-CoA + Oxaloacetate <=> Citrate. Citrate + CoA <=> Acetyl-CoA + H2O + Oxaloacetate (R00351, EC 2.3.3.1). Catalysed by citrate synthase: gltA (N008_18610).
2) Citrate <=> cis-Aconitate. Citrate <=> cis-Aconitate + H2O (R01325, EC 4.2.1.3). Catalysed by aconitate hydratase A / 2-methylisocitrate dehydratase: N008_01985.
3) cis-Aconitate <=> Isocitrate. Isocitrate <=> cis-Aconitate + H2O (R01900, EC 4.2.1.3). Catalysed by aconitate hydratase A / 2-methylisocitrate dehydratase: N008_01985.
4) Isocitrate => Glyoxylate. Isocitrate <=> Succinate + Glyoxylate (R00479, EC 4.1.3.1). Catalysed by isocitrate/methylisocitrate lyase: N008_13290.
5) Acetyl-CoA + Glyoxylate <=> (S)-Malate. (S)-Malate + CoA <=> Acetyl-CoA + H2O + Glyoxylate (R00472, EC 2.3.3.9). Catalysed by malate synthase: N008_13285.
6) (S)-Malate <=> Oxaloacetate. (S)-Malate + NAD+ <=> Oxaloacetate + NADH + H+ (R00342, EC 1.1.1.37). Catalysed by malate dehydrogenase: N008_03740.

Propanoyl-CoA metabolism, propanoyl-CoA => succinyl-CoA (module M00741, partly present):
1) Propanoyl-CoA => (S)-Methylmalonyl-CoA. ATP + Propanoyl-CoA + HCO3- <=> ADP + Orthophosphate + (S)-Methylmalonyl-CoA (R01859, EC 6.4.1.3). Catalysed by propionyl-CoA carboxylase beta subunit: N008_03495.
2) (S)-Methylmalonyl-CoA => (R)-Methylmalonyl-CoA. (R)-Methylmalonyl-CoA <=> (S)-Methylmalonyl-CoA (R02765, EC 5.1.99.1). Catalysed by methylmalonyl-CoA/ethylmalonyl-CoA epimerase: N008_15195.
3) (R)-Methylmalonyl-CoA <=> Succinyl-CoA (R00833, EC 5.4.99.2). Catalysed by methylmalonyl-CoA mutase: N008_13035, N008_13040.

Further reactions:
* Acetyl-CoA => Acetoacetyl-CoA. 2 Acetyl-CoA <=> CoA + Acetoacetyl-CoA (R00238, EC 2.3.1.9). Catalysed by acetyl-CoA C-acetyltransferase: N008_19820.
* (2S)-Ethylmalonyl-CoA <=> (2R)-Ethylmalonyl-CoA (R09979, EC 5.1.99.1). Catalysed by methylmalonyl-CoA/ethylmalonyl-CoA epimerase: N008_15195.
* Hydrogen peroxide => Oxygen. 2 Hydrogen peroxide <=> Oxygen + 2 H2O (R00009, EC 1.11.1.6). Catalysed by catalase: N008_17155.
* Glycine => L-Serine. 5,10-Methylenetetrahydrofolate + Glycine + H2O <=> Tetrahydrofolate + L-Serine (R00945, EC 2.1.2.1). Catalysed by glycine hydroxymethyltransferase: N008_08430.
* Glycine => Ammonia. Glycine + Tetrahydrofolate + NAD+ <=> 5,10-Methylenetetrahydrofolate + Ammonia + CO2 + NADH + H+ (R01221, EC 1.4.1.27). Catalysed by glycine cleavage system P protein (glycine dehydrogenase): N008_09935; dihydrolipoyl dehydrogenase: N008_02885, N008_10060, N008_21590; glycine cleavage system T protein (aminomethyltransferase): N008_13240; glycine cleavage system H protein: N008_10545.
* L-Glutamate => L-Glutamine. ATP + L-Glutamate + Ammonia <=> ADP + Orthophosphate + L-Glutamine (R00253, EC 6.3.1.2). Catalysed by glutamine synthetase: N008_16880.
* Hydroxypyruvate <=> 2-Hydroxy-3-oxopropanoate (R01394, EC 5.3.1.22). Catalysed by hydroxypyruvate isomerase: N008_14640.
* Acetate => Acetyl-CoA. ATP + Acetate + CoA <=> AMP + Diphosphate + Acetyl-CoA (R00235, EC 6.2.1.1). Catalysed by acetyl-CoA synthetase: N008_19120.
* 4-Hydroxy-2-oxoglutarate <=> Pyruvate + Glyoxylate (R00470, EC 4.1.3.42). Catalysed by 2-dehydro-3-deoxyphosphogluconate aldolase / (4S)-4-hydroxy-2-oxoglutarate aldolase: N008_05150.
* N-Formylderivatives => Formate. 10-Formyltetrahydrofolate + H2O <=> Formate + Tetrahydrofolate (R00944, EC 3.5.1.10). Catalysed by formyltetrahydrofolate deformylase: N008_15560.
* N-Formylderivatives => Formate. L-Formylkynurenine + H2O <=> Formate + L-Kynurenine (R01959, EC 3.5.1.9). Catalysed by arylformamidase: N008_15470.

Other genes on the map:
* N008_05055: hypothetical protein

Modules complete in this genome:
* Glyoxylate cycle (M00012)
* Glycine cleavage system (M00621)
